Pathway: Metabolic pathways - Hippocampus comes (tiger tail seahorse) (part 12 of 13)
KEGG pathway hcq01100
Organism: Hippocampus comes (tiger tail seahorse) (Eukaryotes > Animals > Fishes > other Teleostei)
Genes are placed on KEGG's reference pathway by orthology. The organism may not use every step.

## Further reactions
  2-Deoxy-D-ribose 5-phosphate <=> D-Glyceraldehyde 3-phosphate. 2-Deoxy-D-ribose 5-phosphate <=> D-Glyceraldehyde 3-phosphate + Acetaldehyde (R01066, EC 4.1.2.4). Catalysed by deoxyribose-phosphate aldolase: dera (109513559).
  2-Deoxy-D-ribose 5-phosphate <=> Deoxyribose. 2-Deoxy-D-ribose 5-phosphate + ADP <=> Deoxyribose + ATP (R02750, EC 2.7.1.15). Catalysed by ribokinase: rbks.
  (3R)-3-Hydroxyacyl-[acyl-carrier protein] <=> trans-2,3-Dehydroacyl-[acyl-carrier protein]. (3R)-3-Hydroxyacyl-[acyl-carrier protein] <=> trans-2,3-Dehydroacyl-[acyl-carrier protein] + H2O (R10208, EC 4.2.1.-). Catalysed by 3-hydroxyacyl-thioester dehydratase, animal type: rpp14.
  P1,P4-Bis(5'-xanthosyl) tetraphosphate <=> XTP. P1,P4-Bis(5'-xanthosyl) tetraphosphate + H2O <=> XTP + Xanthosine 5'-phosphate (R02805, EC 3.6.1.17). Catalysed by bis(5'-nucleosidyl)-tetraphosphatase: nudt2.
  XTP <=> Xanthosine 5'-phosphate. XTP + H2O <=> Xanthosine 5'-phosphate + Diphosphate (R02720, EC 3.6.1.66). Catalysed by XTP/dITP diphosphohydrolase: itpa.
  21-Deoxycortisol <=> Cortisol. 21-Deoxycortisol + [Reduced NADPH---hemoprotein reductase] + Oxygen <=> Cortisol + [Oxidized NADPH---hemoprotein reductase] + H2O (R02838, EC 1.14.14.16). Catalysed by steroid 21-monooxygenase: cyp21a2.
  5-Hydroxyindoleacetaldehyde <=> Serotonin. Serotonin + H2O + Oxygen <=> 5-Hydroxyindoleacetaldehyde + Ammonia + Hydrogen peroxide (R02908, EC 1.4.3.4). Catalysed by monoamine oxidase: maoa.
  Pantetheine <=> Pantetheine 4'-phosphate. ATP + Pantetheine <=> ADP + Pantetheine 4'-phosphate (R02971, EC 2.7.1.33). Catalysed by type II pantothenate kinase: pank1a, pank2.
  Leukotriene B4 <=> Leukotriene A4. Leukotriene A4 + H2O <=> Leukotriene B4 (R03057, EC 3.3.2.6). Catalysed by leukotriene-A4 hydrolase: lta4h (109532665).
  Leukotriene A4 <=> 5(S)-HPETE. 5(S)-HPETE <=> Leukotriene A4 + H2O (R03058, EC 1.13.11.34). Catalysed by arachidonate 5-lipoxygenase: 109509924, alox5 (109509925).
  5(S)-HPETE <=> Arachidonate. Arachidonate + Oxygen <=> 5(S)-HPETE (R01595, EC 1.13.11.34). Catalysed by arachidonate 5-lipoxygenase: 109509924, alox5.
  5(S)-HPETE <=> 5(S)-HETE. 2 Glutathione + 5(S)-HPETE <=> Glutathione disulfide + 5(S)-HETE + H2O (R07034, EC 1.11.1.12). Catalysed by phospholipid-hydroperoxide glutathione peroxidase: 109507458, gpx4a.
  Leukotriene C4 <=> Leukotriene A4. Leukotriene A4 + Glutathione <=> Leukotriene C4 (R03059, EC 4.4.1.20). Catalysed by leukotriene-C4 synthase: ltc4s (109516552).
  3-Mercaptolactate <=> Mercaptopyruvate. 3-Mercaptolactate + NAD+ <=> Mercaptopyruvate + NADH + H+ (R03104, EC 1.1.1.27). Catalysed by L-lactate dehydrogenase: ldhba, 109522934, ldha.
  N-Formyl-L-aspartate <=> L-Aspartate. N-Formyl-L-aspartate + H2O <=> Formate + L-Aspartate (R00526, EC 3.5.1.15). Catalysed by aspartoacylase: aspa.
  4-Trimethylammoniobutanal <=> 4-Trimethylammoniobutanoate. 4-Trimethylammoniobutanal + NAD+ + H2O <=> 4-Trimethylammoniobutanoate + NADH + H+ (R03283, EC 1.2.1.3, 1.2.1.47). Catalysed by aldehyde dehydrogenase (NAD+): 109510584, aldh2, aldh16a1, aldh3a2b; aldehyde dehydrogenase family 9 member A1: aldh9a1a.1, aldh9a1b; aldehyde dehydrogenase family 7 member A1: aldh7a1.
  4-Trimethylammoniobutanoate <=> Carnitine. 4-Trimethylammoniobutanoate + 2-Oxoglutarate + Oxygen <=> Carnitine + Succinate + CO2 (R02397, EC 1.14.11.1). Catalysed by gamma-butyrobetaine dioxygenase: bbox1 (109525776).
  Pseudouridine <=> Pseudouridine 5'-phosphate. ATP + Pseudouridine <=> ADP + Pseudouridine 5'-phosphate (R03315, EC 2.7.1.83). Catalysed by pseudouridylate synthase / pseudouridine kinase: 109530857.
  D-myo-Inositol 1,3-bisphosphate <=> Inositol 1-phosphate. D-myo-Inositol 1,3-bisphosphate + H2O <=> Inositol 1-phosphate + Orthophosphate (R03330, EC 3.1.3.64). Catalysed by myotubularin: mtm1.
  Protein lysine <=> Procollagen 5-hydroxy-L-lysine. Protein lysine + 2-Oxoglutarate + Oxygen <=> Procollagen 5-hydroxy-L-lysine + Succinate + CO2 (R03376, EC 1.14.11.4). Catalysed by procollagen-lysine,2-oxoglutarate 5-dioxygenase 1: plod1a (109528507); procollagen-lysine,2-oxoglutarate 5-dioxygenase 2: plod2 (109519490); lysyl hydroxylase/galactosyltransferase/glucosyltransferase: plod3 (109518414).
  Procollagen 5-hydroxy-L-lysine <=> 5-(D-Galactosyloxy)-L-lysine-procollagen. UDP-alpha-D-galactose + Procollagen 5-hydroxy-L-lysine <=> UDP + 5-(D-Galactosyloxy)-L-lysine-procollagen (R03380, EC 2.4.1.50). Catalysed by lysyl hydroxylase/galactosyltransferase/glucosyltransferase: plod3.
  L-Hydroxylysine <=> 5-Phosphooxy-L-lysine. GTP + L-Hydroxylysine <=> GDP + 5-Phosphooxy-L-lysine (R03378, EC 2.7.1.81). Catalysed by hydroxylysine kinase: hykk.2 (109519117), 109522092.
  5-Phosphooxy-L-lysine <=> L-2-Aminoadipate 6-semialdehyde. 5-Phosphooxy-L-lysine + H2O <=> L-2-Aminoadipate 6-semialdehyde + Ammonia + Orthophosphate (R10270, EC 4.2.3.134). Catalysed by 5-phosphonooxy-L-lysine phospho-lyase: phykpl (109518729).
  1-(1-Alkenyl)-sn-glycero-3-phosphoethanolamine <=> sn-Glycero-3-phosphoethanolamine. 1-(1-Alkenyl)-sn-glycero-3-phosphoethanolamine + H2O <=> Aldehyde + sn-Glycero-3-phosphoethanolamine (R03415, EC 3.3.2.2). Catalysed by alkenylglycerophosphocholine hydrolase: tmem86b (109514858), tmem86a (109530443).
  N6,N6,N6-Trimethyl-L-lysine <=> (3S)-3-Hydroxy-N6,N6,N6-trimethyl-L-lysine. N6,N6,N6-Trimethyl-L-lysine + 2-Oxoglutarate + Oxygen <=> (3S)-3-Hydroxy-N6,N6,N6-trimethyl-L-lysine + Succinate + CO2 (R03451, EC 1.14.11.8). Catalysed by trimethyllysine dioxygenase: tmlhe (109508849).
  1D-myo-Inositol 3,4,5,6-tetrakisphosphate <=> 1D-myo-Inositol 1,3,4,5,6-pentakisphosphate. ATP + 1D-myo-Inositol 3,4,5,6-tetrakisphosphate <=> ADP + 1D-myo-Inositol 1,3,4,5,6-pentakisphosphate (R03479, EC 2.7.1.134). Catalysed by inositol-1,3,4-trisphosphate 5/6-kinase / inositol-tetrakisphosphate 1-kinase: 109510866, itpk1b.
  Phylloquinone <=> Vitamin K1 epoxide. Phylloquinone + Oxidized dithiothreitol + H2O <=> Vitamin K1 epoxide + Dithiothreitol (R03511, EC 1.17.4.4). Catalysed by vitamin-K-epoxide reductase (warfarin-sensitive): vkorc1l1 (109508799), vkorc1 (109524007).
  Vitamin K1 epoxide <=> Phylloquinol. Gla protein + Vitamin K1 epoxide + H2O <=> Gla protein precursor + Phylloquinol + CO2 + Oxygen (R05144, EC 4.1.1.90). Catalysed by vitamin K-dependent gamma-carboxylase: ggcx (109513153).
  2-Hydroxyglutarate <=> 2-Oxoglutarate. 2-Hydroxyglutarate + FAD <=> 2-Oxoglutarate + FADH2 (R03534, EC 1.1.99.2). Catalysed by 2-hydroxyglutarate dehydrogenase: l2hgdh (109517328).
  Carbamate <=> Carbamoyl phosphate. ATP + Carbamate <=> ADP + Carbamoyl phosphate (R01395, EC 6.3.5.5). Catalysed by carbamoyl-phosphate synthase / aspartate carbamoyltransferase / dihydroorotase: cad.
  L-Selenocysteine <=> L-Alanine + Hydrogen selenide. L-Selenocysteine + Reduced acceptor <=> Hydrogen selenide + L-Alanine + Acceptor (R03599, EC 4.4.1.16). Catalysed by selenocysteine lyase: scly (109532344).
  Hydrogen selenide <=> Selenophosphoric acid. ATP + Hydrogen selenide + H2O <=> AMP + Selenophosphoric acid + Orthophosphate (R03595, EC 2.7.9.3). Catalysed by selenide, water dikinase: sephs1 (109507594), sephs3 (109528601).
  Selenophosphoric acid <=> L-Selenocysteinyl-tRNA(Sec). O-Phosphoseryl-tRNA(Sec) + Selenophosphoric acid + H2O <=> L-Selenocysteinyl-tRNA(Sec) + 2 Orthophosphate (R08224, EC 2.9.1.2). Catalysed by O-phospho-L-seryl-tRNASec:L-selenocysteinyl-tRNA synthase: sepsecs (109507047).
  Linoleate <=> Phosphatidylcholine. Phosphatidylcholine + H2O <=> 1-Acyl-sn-glycero-3-phosphocholine + Linoleate (R07064, EC 3.1.1.4). Catalysed by phospholipase B1, membrane-associated: 109517215; cytosolic phospholipase A2: 109523190; calcium-independent phospholipase A2: pla2g6.
  Glutaminyl-tRNA <=> L-Glutamine. ATP + L-Glutamine + tRNA(Gln) <=> AMP + Diphosphate + Glutaminyl-tRNA (R03652, EC 6.1.1.18). Catalysed by glutaminyl-tRNA synthetase: qars1 (109528494).
  L-Dopachrome <=> 5,6-Dihydroxyindole-2-carboxylate (R03673, EC 5.3.3.12). Catalysed by dopachrome tautomerase: dct (109523392).
  5,6-Dihydroxyindole-2-carboxylate <=> 5,6-Indolequinone-2-carboxylic acid. 2 5,6-Dihydroxyindole-2-carboxylate + Oxygen <=> 2 5,6-Indolequinone-2-carboxylic acid + 2 H2O (R08965, EC 1.14.18.-). Catalysed by tyrosinase-related protein 1: tyrp1b (109511534), 109520293.
  5,6-Dihydroxyindole <=> Indole-5,6-quinone. 2 5,6-Dihydroxyindole + Oxygen <=> 2 Indole-5,6-quinone + 2 H2O (R04884, EC 1.14.18.1). Catalysed by tyrosinase: 109509733, tyr.
  Aminoacetone <=> Methylglyoxal. Aminoacetone + H2O + Oxygen <=> Methylglyoxal + Ammonia + Hydrogen peroxide (R02529, EC 1.4.3.21, 1.4.3.4). Catalysed by monoamine oxidase: maoa; primary-amine oxidase: aoc2.
  Linoleoyl-CoA <=> gamma-Linolenoyl-CoA. Linoleoyl-CoA + 2 Ferrocytochrome b5 + Oxygen + 2 H+ <=> gamma-Linolenoyl-CoA + 2 Ferricytochrome b5 + 2 H2O (R03814, EC 1.14.19.3). Catalysed by acyl-CoA 6-desaturase (Delta-6 desaturase): fads2 (109507604).
  Phylloquinone <=> Phylloquinol. Phylloquinone + NADH + H+ <=> Phylloquinol + NAD+ (R03816, EC 1.6.5.2). Catalysed by NAD(P)H dehydrogenase (quinone): nqo1.
  Tryparedoxin <=> Tryparedoxin disulfide. 2'-Deoxyribonucleoside diphosphate + Tryparedoxin disulfide + H2O <=> Ribonucleoside diphosphate + Tryparedoxin (R08363, EC 1.17.4.1). Catalysed by ribonucleoside-diphosphate reductase subunit M1: rrm1, 109526384; ribonucleoside-diphosphate reductase subunit M2: rrm2b, 109531761, rrm2.
  Protein lysine <=> Protein N6-methyl-L-lysine. Protein lysine + S-Adenosyl-L-methionine <=> Protein N6-methyl-L-lysine + S-Adenosyl-L-homocysteine (R03875, EC 2.1.1.354, 2.1.1.355, 2.1.1.356, 2.1.1.357, 2.1.1.359, 2.1.1.360, 2.1.1.361, 2.1.1.364, 2.1.1.367, 2.1.1.370, 2.1.1.371, 2.1.1.60). Catalysed by [histone H3]-lysine9 N-methyltransferase (ecotropic virus integration site 1 protein): mecom (109525487); [histone H3]-lysine4 N-trimethyltransferase ASH1L: ash1l (109513128), ash1l (109521050); [histone H3]-lysine4 N-trimethyltransferase MLL1: kmt2a (109529394); [histone H3]-lysine4 N-trimethyltransferase MLL2: kmt2d (109531346); [histone H3]-lysine4 N-trimethyltransferase MLL3: kmt2cb (109521240); [histone H3]-lysine4 N-trimethyltransferase MLL5: kmt2e (109530075); [histone H3]-lysine9 N-trimethyltransferase SUV39H: suv39h1a (109528227); [histone H3]-lysine9 N-trimethyltransferase EHMT: ehmt2 (109516321); [histone H3]-lysine4 N-trimethyltransferase SETD1: setd1ba (109517174), setd1a (109531597); [histone H3]-lysine36 N-trimethyltransferase: setd2 (109518019); [histone H3]-lysine36 N-dimethyltransferase NSD2: nsd2 (109520165); [histone H3]-lysine4 N-dimethyltransferase / [histone H3]-lysine27 N-dimethyltransferase: nsd3 (109525952); [histone H3]-lysine4/36 N-trimethyltransferase SMYD: 109518109, smyd1b (109527440), smyd3 (109528434), smyd2a (109531565); [histone H3]-lysine79 N-trimethyltransferase: dot1l (109532198); [histone H3]-lysine27 N-trimethyltransferase EZH2: ezh2 (109521815); [histone H3]-lysine4 N-methyltransferase: setd7 (109529075); [histone H3]-lysine9 N-trimethyltransferase PRDM2: prdm2a (109526575), prdm2b (109529179); [histone H3]-lysine36 N-dimethyltransferase SETMAR: setmar (109521469); [histone H3]-lysine4 N-trimethyltransferase MLL4: kmt2ba (109514546), kmt2bb (109525616); [histone H3]-lysine36 N-dimethyltransferase NSD1: 109517985; [histone H3]-lysine27 N-trimethyltransferase EZH1: ezh1 (109508596); [histone H3]-lysine9 N-trimethyltransferase SETDB2: setdb2 (109528432); calmodulin-lysine N-methyltransferase: camkmt (109510083); [histone H4]-lysine20 N-methyltransferase PRDM6: prdm6 (109513448); [histone H3]-lysine4 N-trimethyltransferase PRDM7/9: 109513274; [histone H3]-lysine9 N-methyltransferase: prdm16 (109526576).
  Protein N6-methyl-L-lysine <=> Protein N6,N6-dimethyl-L-lysine. S-Adenosyl-L-methionine + Protein N6-methyl-L-lysine <=> S-Adenosyl-L-homocysteine + Protein N6,N6-dimethyl-L-lysine (R04866, EC 2.1.1.354, 2.1.1.355, 2.1.1.356, 2.1.1.357, 2.1.1.359, 2.1.1.360, 2.1.1.362, 2.1.1.370, 2.1.1.371, 2.1.1.60). Catalysed by [histone H3]-lysine4 N-trimethyltransferase ASH1L: ash1l; [histone H3]-lysine4 N-trimethyltransferase MLL1: kmt2a; [histone H3]-lysine4 N-trimethyltransferase MLL2: kmt2d; [histone H3]-lysine4 N-trimethyltransferase MLL3: kmt2cb; [histone H3]-lysine4 N-trimethyltransferase MLL5: kmt2e; [histone H3]-lysine9 N-trimethyltransferase SUV39H: suv39h1a; [histone H3]-lysine9 N-trimethyltransferase EHMT: ehmt2; [histone H3]-lysine4 N-trimethyltransferase SETD1: setd1ba, setd1a; [histone H3]-lysine36 N-trimethyltransferase: setd2; [histone H3]-lysine36 N-dimethyltransferase NSD2: nsd2; [histone H3]-lysine4 N-dimethyltransferase / [histone H3]-lysine27 N-dimethyltransferase: nsd3; [histone H3]-lysine4/36 N-trimethyltransferase SMYD: 109518109, smyd1b, smyd3, smyd2a; [histone H3]-lysine79 N-trimethyltransferase: dot1l; [histone H4]-N-methyl-L-lysine20 N-methyltransferase: kmt5b (109514373), kmt5c (109527740); [histone H3]-lysine27 N-trimethyltransferase EZH2: ezh2; [histone H3]-lysine9 N-trimethyltransferase PRDM2: prdm2a, prdm2b; [histone H3]-lysine36 N-dimethyltransferase SETMAR: setmar; [histone H3]-lysine4 N-trimethyltransferase MLL4: kmt2ba, kmt2bb; [histone H3]-lysine36 N-dimethyltransferase NSD1: 109517985; [histone H3]-lysine27 N-trimethyltransferase EZH1: ezh1; [histone H3]-lysine9 N-trimethyltransferase SETDB2: setdb2; calmodulin-lysine N-methyltransferase: camkmt; [histone H3]-lysine4 N-trimethyltransferase PRDM7/9: 109513274.
  Protein N6,N6-dimethyl-L-lysine <=> Protein N6,N6,N6-trimethyl-L-lysine. S-Adenosyl-L-methionine + Protein N6,N6-dimethyl-L-lysine <=> S-Adenosyl-L-homocysteine + Protein N6,N6,N6-trimethyl-L-lysine (R04867, EC 2.1.1.354, 2.1.1.355, 2.1.1.356, 2.1.1.359, 2.1.1.360, 2.1.1.366, 2.1.1.60). Catalysed by [histone H3]-lysine4 N-trimethyltransferase ASH1L: ash1l; [histone H3]-lysine4 N-trimethyltransferase MLL1: kmt2a; [histone H3]-lysine4 N-trimethyltransferase MLL2: kmt2d; [histone H3]-lysine4 N-trimethyltransferase MLL3: kmt2cb; [histone H3]-lysine4 N-trimethyltransferase MLL5: kmt2e; [histone H3]-lysine9 N-trimethyltransferase SUV39H: suv39h1a; [histone H3]-lysine9 N-trimethyltransferase EHMT: ehmt2; [histone H3]-N6,N6-dimethyl-lysine9 N-methyltransferase: setdb1b (109522778); [histone H3]-lysine4 N-trimethyltransferase SETD1: setd1ba, setd1a; [histone H3]-lysine36 N-trimethyltransferase: setd2; [histone H3]-lysine36 N-dimethyltransferase NSD2: nsd2; [histone H3]-lysine4 N-dimethyltransferase / [histone H3]-lysine27 N-dimethyltransferase: nsd3; [histone H3]-lysine4/36 N-trimethyltransferase SMYD: 109518109, smyd1b, smyd3, smyd2a; [histone H3]-lysine79 N-trimethyltransferase: dot1l; [histone H3]-lysine27 N-trimethyltransferase EZH2: ezh2; [histone H3]-lysine9 N-trimethyltransferase PRDM2: prdm2a, prdm2b; [histone H3]-lysine4 N-trimethyltransferase MLL4: kmt2ba, kmt2bb; [histone H3]-lysine36 N-dimethyltransferase NSD1: 109517985; [histone H3]-lysine27 N-trimethyltransferase EZH1: ezh1; [histone H3]-lysine9 N-trimethyltransferase SETDB2: setdb2; calmodulin-lysine N-methyltransferase: camkmt; [histone H3]-lysine4 N-trimethyltransferase PRDM7/9: 109513274.
  Glutaminyl-tRNA <=> L-Glutamyl-tRNA(Gln). Glutaminyl-tRNA + L-Glutamate + Orthophosphate + ADP <=> L-Glutamyl-tRNA(Gln) + L-Glutamine + ATP + H2O (R03905, EC 6.3.5.7). Catalysed by aspartyl-tRNA(Asn)/glutamyl-tRNA(Gln) amidotransferase subunit A: qrsl1 (109519607); aspartyl-tRNA(Asn)/glutamyl-tRNA(Gln) amidotransferase subunit B: gatb (109511340).
  Chondroitin <=> Dermatan (R04104, EC 5.1.3.19). Catalysed by chondroitin-glucuronate 5-epimerase: dse (109509248), dselb (109518996).
  3-Hydroxyisovaleryl-CoA <=> 3-Methylcrotonyl-CoA. 3-Hydroxyisovaleryl-CoA <=> 3-Methylcrotonyl-CoA + H2O (R04137, EC 4.2.1.17). Catalysed by enoyl-CoA hydratase: echs1; enoyl-CoA hydratase / 3-hydroxyacyl-CoA dehydrogenase / 3,2-trans-enoyl-CoA isomerase: ehhadh; enoyl-CoA hydratase / long-chain 3-hydroxyacyl-CoA dehydrogenase: hadhab, hadhaa.
  2-Acyl-1-alkyl-sn-glycero-3-phosphate <=> 1-Alkyl-2-acylglycerol. 2-Acyl-1-alkyl-sn-glycero-3-phosphate + H2O <=> 1-Alkyl-2-acylglycerol + Orthophosphate (R04162, EC 3.1.3.4). Catalysed by phospholipid phosphatase: ppap2d, 109517454, 109520568, 109527461, 109527489, plpp1a, plpp3, plpp2b.
  Globoside <=> alpha-D-Galactosyl-(1->4)-beta-D-galactosyl-(1->4)-beta-D-glucosyl-(1<->1)-ceramide. alpha-D-Galactosyl-(1->4)-beta-D-galactosyl-(1->4)-beta-D-glucosyl-(1<->1)-ceramide + N-Acetyl-D-galactosamine <=> Globoside + H2O (R04184, EC 3.2.1.52). Catalysed by hexosaminidase: hexb.
  alpha-D-Galactosyl-(1->4)-beta-D-galactosyl-(1->4)-beta-D-glucosyl-(1<->1)-ceramide <=> Lactosylceramide. alpha-D-Galactosyl-(1->4)-beta-D-galactosyl-(1->4)-beta-D-glucosyl-(1<->1)-ceramide + H2O <=> D-Galactose + Lactosylceramide (R03618, EC 3.2.1.22). Catalysed by alpha-galactosidase: gla.
  (2S,3S)-3-Hydroxy-2-methylbutanoyl-CoA <=> 2-Methylacetoacetyl-CoA. (2S,3S)-3-Hydroxy-2-methylbutanoyl-CoA + NAD+ <=> 2-Methylacetoacetyl-CoA + NADH + H+ (R04203, EC 1.1.1.178, 1.1.1.35). Catalysed by 3-hydroxyacyl-CoA dehydrogenase: hadh; enoyl-CoA hydratase / 3-hydroxyacyl-CoA dehydrogenase / 3,2-trans-enoyl-CoA isomerase: ehhadh; 3-hydroxyacyl-CoA dehydrogenase / 3-hydroxy-2-methylbutyryl-CoA dehydrogenase: hsd17b10 (109523116).
  (2S,3S)-3-Hydroxy-2-methylbutanoyl-CoA <=> 2-Methylbut-2-enoyl-CoA. (2S,3S)-3-Hydroxy-2-methylbutanoyl-CoA <=> 2-Methylbut-2-enoyl-CoA + H2O (R04204, EC 4.2.1.17). Catalysed by enoyl-CoA hydratase: echs1; enoyl-CoA hydratase / 3-hydroxyacyl-CoA dehydrogenase / 3,2-trans-enoyl-CoA isomerase: ehhadh; enoyl-CoA hydratase / long-chain 3-hydroxyacyl-CoA dehydrogenase: hadhab, hadhaa.
  2-Methylbut-2-enoyl-CoA <=> (S)-2-Methylbutanoyl-CoA. (S)-2-Methylbutanoyl-CoA + Acceptor <=> 2-Methylbut-2-enoyl-CoA + Reduced acceptor (R03172, EC 1.3.8.1, 1.3.8.5, 1.3.8.7). Catalysed by butyryl-CoA dehydrogenase: acads; acyl-CoA dehydrogenase: acadm; short-chain 2-methylacyl-CoA dehydrogenase: acadsb.
  2-Aminoethylphosphonate <=> CMP-2-aminoethylphosphonate. CTP + 2-Aminoethylphosphonate <=> Diphosphate + CMP-2-aminoethylphosphonate (R04247, EC 2.7.7.14). Catalysed by ethanolamine-phosphate cytidylyltransferase: pcyt2.
  CMP-2-aminoethylphosphonate <=> Diacylglyceryl-2-aminoethylphosphonate. CMP-2-aminoethylphosphonate + 1,2-Diacyl-sn-glycerol <=> CMP + Diacylglyceryl-2-aminoethylphosphonate (R04920, EC 2.7.8.1). Catalysed by ethanolaminephosphotransferase: selenoi; choline/ethanolamine phosphotransferase: cept1b.
  trans-3-Hydroxy-L-proline <=> 1-Pyrroline-2-carboxylate. trans-3-Hydroxy-L-proline <=> 1-Pyrroline-2-carboxylate + H2O (R04374, EC 4.2.1.77). Catalysed by trans-L-3-hydroxyproline dehydratase: l3hypdh (109524865).
  1-(1-Alkenyl)-sn-glycero-3-phosphoethanolamine <=> O-1-Alk-1-enyl-2-acyl-sn-glycero-3-phosphoethanolamine. Acyl-CoA + 1-(1-Alkenyl)-sn-glycero-3-phosphoethanolamine <=> CoA + O-1-Alk-1-enyl-2-acyl-sn-glycero-3-phosphoethanolamine (R04413, EC 2.3.1.121). Catalysed by lysophospholipid acyltransferase: lpcat4.
  O-1-Alk-1-enyl-2-acyl-sn-glycero-3-phosphoethanolamine <=> 1-Alkyl-2-acylglycerophosphoethanolamine. 1-Alkyl-2-acylglycerophosphoethanolamine + 2 Ferrocytochrome b5 + Oxygen + 2 H+ <=> O-1-Alk-1-enyl-2-acyl-sn-glycero-3-phosphoethanolamine + 2 Ferricytochrome b5 + 2 H2O (R04571, EC 1.14.19.77). Catalysed by plasmanylethanolamine desaturase: peds1a (109507661), ube2v1 (109526876).
  O-1-Alk-1-enyl-2-acyl-sn-glycero-3-phosphoethanolamine <=> 1-Alkenyl-2-acylglycerol. O-1-Alk-1-enyl-2-acyl-sn-glycero-3-phosphoethanolamine + CMP <=> 1-Alkenyl-2-acylglycerol + CDP-ethanolamine (R07384, EC 2.7.8.1). Catalysed by ethanolaminephosphotransferase: selenoi; choline/ethanolamine phosphotransferase: cept1b.
  O-1-Alk-1-enyl-2-acyl-sn-glycero-3-phosphoethanolamine <=> 2-Acyl-1-(1-alkenyl)-sn-glycero-3-phosphate. O-1-Alk-1-enyl-2-acyl-sn-glycero-3-phosphoethanolamine + H2O <=> 2-Acyl-1-(1-alkenyl)-sn-glycero-3-phosphate + Ethanolamine (R07385, EC 3.1.4.4). Catalysed by phospholipase D1/2: 109529703; phospholipase D3/4: pld4.
  Phosphatidylinositol-3,4,5-trisphosphate <=> 1-Phosphatidyl-D-myo-inositol 4,5-bisphosphate. Phosphatidylinositol-3,4,5-trisphosphate + H2O <=> 1-Phosphatidyl-D-myo-inositol 4,5-bisphosphate + Orthophosphate (R04513, EC 3.1.3.67). Catalysed by phosphatidylinositol-3,4,5-trisphosphate 3-phosphatase and dual-specificity protein phosphatase PTEN: ptenb, 109528785.
  Phosphatidylinositol-3,4,5-trisphosphate <=> 1-Phosphatidyl-D-myo-inositol 4,5-bisphosphate. ATP + 1-Phosphatidyl-D-myo-inositol 4,5-bisphosphate <=> ADP + Phosphatidylinositol-3,4,5-trisphosphate (R04545, EC 2.7.1.153). Catalysed by phosphatidylinositol-4,5-bisphosphate 3-kinase catalytic subunit alpha/beta/delta: pik3cb (109510845), 109513228, 109520494, 109525170, pik3cd (109526623); phosphatidylinositol-4,5-bisphosphate 3-kinase catalytic subunit gamma: 109513761, pik3cg (109528849).
  D-Galactosyl-N-acetyl-D-galactosaminyl-(N-acetylneuraminyl)-D-galactosyl-D-glucosylceramide <=> N-Acetyl-D-galactosaminyl-(N-acetylneuraminyl)-D-galactosyl-D-glucosylceramide. D-Galactosyl-N-acetyl-D-galactosaminyl-(N-acetylneuraminyl)-D-galactosyl-D-glucosylceramide + H2O <=> N-Acetyl-D-galactosaminyl-(N-acetylneuraminyl)-D-galactosyl-D-glucosylceramide + D-Galactose (R04633, EC 3.2.1.23). Catalysed by beta-galactosidase: glb1.
  N-Acetyl-D-galactosaminyl-(N-acetylneuraminyl)-D-galactosyl-D-glucosylceramide <=> GM3. N-Acetyl-D-galactosaminyl-(N-acetylneuraminyl)-D-galactosyl-D-glucosylceramide + H2O <=> GM3 + N-Acetyl-D-galactosamine (R04586, EC 3.2.1.52). Catalysed by hexosaminidase: hexb.
  GM3 <=> Lactosylceramide. Lactosylceramide + N-Acetylneuraminate <=> GM3 + H2O (R03491, EC 3.2.1.18). Catalysed by sialidase-1: neu1; sialidase-2/3/4: 109517835, neu4.
  5-Hydroxyindoleacetaldehyde <=> 5-Hydroxyindoleacetate. 5-Hydroxyindoleacetaldehyde + NAD+ + H2O <=> 5-Hydroxyindoleacetate + H+ + NADH (R04903, EC 1.2.1.3). Catalysed by aldehyde dehydrogenase (NAD+): 109510584, aldh2, aldh16a1, aldh3a2b; aldehyde dehydrogenase family 9 member A1: aldh9a1a.1, aldh9a1b; aldehyde dehydrogenase family 7 member A1: aldh7a1.
  5-Hydroxyindoleacetaldehyde <=> 5-Hydroxyindoleacetate. 5-Hydroxyindoleacetaldehyde + Oxygen + H2O <=> 5-Hydroxyindoleacetate + Hydrogen peroxide (R04904, EC 1.2.3.1). Catalysed by aldehyde oxidase: aox6.
  5-Hydroxykynurenamine <=> 4,6-Dihydroxyquinoline. 5-Hydroxykynurenamine + H2O + Oxygen <=> 4,6-Dihydroxyquinoline + Ammonia + Hydrogen peroxide + H2O (R04908, EC 1.4.3.4). Catalysed by monoamine oxidase: maoa.
  5-Hydroxykynurenamine <=> 5-Hydroxykynurenine. 5-Hydroxykynurenamine + CO2 <=> 5-Hydroxykynurenine (R04909, EC 4.1.1.28). Catalysed by aromatic-L-amino-acid/L-tryptophan decarboxylase: ddc.
  Se-Methyl-L-selenocysteine <=> Methaneselenol. Se-Methyl-L-selenocysteine + H2O <=> Pyruvate + Ammonia + Methaneselenol (R09366, EC 4.4.1.1, 4.4.1.13). Catalysed by kynurenine---oxoglutarate transaminase / cysteine-S-conjugate beta-lyase / glutamine---phenylpyruvate transaminase: kyat1, kyat3; cystathionine gamma-lyase: cth.
  L-Selenocystathionine <=> Selenohomocysteine. L-Selenocystathionine + H2O <=> Selenohomocysteine + Ammonia + Pyruvate (R04941, EC 4.4.1.13). Catalysed by kynurenine---oxoglutarate transaminase / cysteine-S-conjugate beta-lyase / glutamine---phenylpyruvate transaminase: kyat1, kyat3.
  Selenohomocysteine <=> L-Selenomethionine. Selenohomocysteine + 5-Methyltetrahydropteroyltri-L-glutamate <=> L-Selenomethionine + Tetrahydropteroyltri-L-glutamate (R09365, EC 2.1.1.13). Catalysed by 5-methyltetrahydrofolate--homocysteine methyltransferase: mtr.
  L-Selenomethionine <=> Methaneselenol. L-Selenomethionine + H2O <=> Methaneselenol + Ammonia + 2-Oxobutanoate (R04770, EC 4.4.1.1). Catalysed by cystathionine gamma-lyase: cth.
  L-Selenomethionine <=> Selenomethionyl-tRNA(Met). ATP + L-Selenomethionine + tRNA(Met) <=> AMP + Diphosphate + Selenomethionyl-tRNA(Met) (R04773, EC 6.1.1.10). Catalysed by methionyl-tRNA synthetase: mars1 (109510614), mars2 (109515847).
  D-Urobilinogen <=> Bilirubin beta-diglucuronide. Bilirubin beta-diglucuronide + 2 H2O + 3 Reduced acceptor <=> D-Urobilinogen + 2 D-Glucuronate + 3 Acceptor (R04979, EC 3.2.1.31). Catalysed by beta-glucuronidase: gusb.
  GA1 <=> GA2. GA1 + H2O <=> GA2 + D-Galactose (R05112, EC 3.2.1.23). Catalysed by beta-galactosidase: glb1.
  GA2 <=> Lactosylceramide. GA2 + H2O <=> Lactosylceramide + N-Acetyl-D-galactosamine (R03492, EC 3.2.1.52). Catalysed by hexosaminidase: hexb.
  trans-3-Chloroacrylic acid <=> trans-3-Chloroallyl aldehyde. trans-3-Chloroallyl aldehyde + H2O <=> trans-3-Chloroacrylic acid + 2 H+ (R05237, EC 1.2.1.3). Catalysed by aldehyde dehydrogenase (NAD+): 109510584, aldh2, aldh16a1, aldh3a2b.
  trans-3-Chloroallyl aldehyde <=> trans-3-Chloro-2-propene-1-ol. trans-3-Chloro-2-propene-1-ol + NAD+ <=> trans-3-Chloroallyl aldehyde + NADH + H+ (R05233, EC 1.1.1.1). Catalysed by S-(hydroxymethyl)glutathione dehydrogenase / alcohol dehydrogenase: 109522860, 109524414.
  cis-3-Chloroacrylic acid <=> cis-3-Chloroallyl aldehyde. cis-3-Chloroallyl aldehyde + H2O <=> cis-3-Chloroacrylic acid + 2 H+ (R05238, EC 1.2.1.3). Catalysed by aldehyde dehydrogenase (NAD+): 109510584, aldh2, aldh16a1, aldh3a2b.
  cis-3-Chloroallyl aldehyde <=> cis-3-Chloro-2-propene-1-ol. cis-3-Chloro-2-propene-1-ol + NAD+ <=> cis-3-Chloroallyl aldehyde + NADH + H+ (R05234, EC 1.1.1.1). Catalysed by S-(hydroxymethyl)glutathione dehydrogenase / alcohol dehydrogenase: 109522860, 109524414.
  Chloroacetic acid <=> Chloroacetaldehyde. Chloroacetaldehyde + NAD+ + H2O <=> Chloroacetic acid + NADH + H+ (R05286, EC 1.2.1.3). Catalysed by aldehyde dehydrogenase (NAD+): 109510584, aldh2, aldh16a1, aldh3a2b.
  cis-2-Chloro-4-carboxymethylenebut-2-en-1,4-olide <=> 2-Chloromaleylacetate. cis-2-Chloro-4-carboxymethylenebut-2-en-1,4-olide + H2O <=> 2-Chloromaleylacetate (R05511, EC 3.1.1.45). Catalysed by carboxymethylenebutenolidase: cmbl.
  Reduced riboflavin <=> Riboflavin. Reduced riboflavin + NADP+ <=> Riboflavin + NADPH + H+ (R05707, EC 1.5.1.30). Catalysed by biliverdin reductase / flavin reductase: blvrb.
  1-Phosphatidyl-1D-myo-inositol 3,5-bisphosphate <=> 1-Phosphatidyl-1D-myo-inositol 3-phosphate. ATP + 1-Phosphatidyl-1D-myo-inositol 3-phosphate <=> ADP + 1-Phosphatidyl-1D-myo-inositol 3,5-bisphosphate (R05802, EC 2.7.1.150). Catalysed by 1-phosphatidylinositol-3-phosphate 5-kinase: pikfyve (109520001).
  GT1aalpha <=> GD1a. CMP-N-acetylneuraminate + GD1a <=> CMP + GT1aalpha (R05945). Catalysed by N-acetylgalactosaminide alpha-2,6-sialyltransferase (sialyltransferase 7F): st6galnac6 (109517191).
  GQ1balpha <=> GT1b. CMP-N-acetylneuraminate + GT1b <=> CMP + GQ1balpha (R05951). Catalysed by N-acetylgalactosaminide alpha-2,6-sialyltransferase (sialyltransferase 7F): st6galnac6.
  GD1a <=> GM1b. CMP-N-acetylneuraminate + GM1b <=> CMP + GD1a (R05959, EC 2.4.3.7). Catalysed by N-acetylgalactosaminide alpha-2,6-sialyltransferase (sialyltransferase 7C): st6galnac3; N-acetylgalactosaminide alpha-2,6-sialyltransferase (sialyltransferase 7D): st6galnac4; N-acetylgalactosaminide alpha-2,6-sialyltransferase (sialyltransferase 7E): st6galnac5a (109507395), 109531902; N-acetylgalactosaminide alpha-2,6-sialyltransferase (sialyltransferase 7F): st6galnac6.
